A KEGG organism pathway
Organism: Gluconacetobacter diazotrophicus PA1 5 (Brazil) (Prokaryotes > Bacteria > Alphaproteobacteria > Gluconacetobacter) (part 2 of 7)
Genes are placed on KEGG's reference pathway by orthology. The organism may not use every step.

## Reaction sequence 8
(7) N1-(5-Phospho-alpha-D-ribosyl)-5,6-dimethylbenzimidazole <=> alpha-Ribazole. N1-(5-Phospho-alpha-D-ribosyl)-5,6-dimethylbenzimidazole + H2O <=> alpha-Ribazole + Orthophosphate (R04594, EC 3.1.3.73). Catalysed by alpha-ribazole phosphatase: GDI0663, cobC (GDI1629).
(8) Adenosine-GDP-cobinamide + alpha-Ribazole <=> Cobamide coenzyme. Cobamide coenzyme + GMP <=> Adenosine-GDP-cobinamide + alpha-Ribazole (R05223, EC 2.7.8.26). Catalysed by adenosylcobinamide-GDP ribazoletransferase: cobS (GDI0844).

## Reaction sequence 9
(1) Malonyl-[acyl-carrier protein] <=> Malonyl-[acp] methyl ester. S-Adenosyl-L-methionine + Malonyl-[acyl-carrier protein] <=> S-Adenosyl-L-homocysteine + Malonyl-[acp] methyl ester (R09543, EC 2.1.1.197). Catalysed by malonyl-CoA O-methyltransferase: GDI1922.
(2) Malonyl-[acp] methyl ester <=> 3-Ketoglutaryl-[acp] methyl ester. Malonyl-[acp] methyl ester + Malonyl-[acyl-carrier protein] <=> 3-Ketoglutaryl-[acp] methyl ester + CO2 + Acyl-carrier protein (R10115, EC 2.3.1.179). Catalysed by 3-oxoacyl-[acyl-carrier-protein] synthase II: GDI1110, fabF.
(3) 3-Ketoglutaryl-[acp] methyl ester <=> 3-Hydroxyglutaryl-[acp] methyl ester. 3-Ketoglutaryl-[acp] methyl ester + NADPH + H+ <=> 3-Hydroxyglutaryl-[acp] methyl ester + NADP+ (R10116, EC 1.1.1.100). Catalysed by 3-oxoacyl-[acyl-carrier protein] reductase: GDI0231, GDI0899, GDI1733, GDI2672, GDI2730, fabG.
(4) 3-Hydroxyglutaryl-[acp] methyl ester <=> Enoylglutaryl-[acp] methyl ester. 3-Hydroxyglutaryl-[acp] methyl ester <=> Enoylglutaryl-[acp] methyl ester + H2O (R10117, EC 4.2.1.59). Catalysed by 3-hydroxyacyl-[acyl-carrier-protein] dehydratase: fabZ.
(5) Enoylglutaryl-[acp] methyl ester <=> Glutaryl-[acp] methyl ester. Enoylglutaryl-[acp] methyl ester + NADPH + H+ <=> Glutaryl-[acp] methyl ester + NADP+ (R10118, EC 1.3.1.10). Catalysed by enoyl-[acyl-carrier protein] reductase I: fabI.
(6) Glutaryl-[acp] methyl ester <=> 3-Ketopimeloyl-[acp] methyl ester. Glutaryl-[acp] methyl ester + Malonyl-[acyl-carrier protein] <=> 3-Ketopimeloyl-[acp] methyl ester + CO2 + Acyl-carrier protein (R10119, EC 2.3.1.179). Catalysed by 3-oxoacyl-[acyl-carrier-protein] synthase II: GDI1110, fabF.
(7) 3-Ketopimeloyl-[acp] methyl ester <=> 3-Hydroxypimeloyl-[acp] methyl ester. 3-Ketopimeloyl-[acp] methyl ester + NADPH + H+ <=> 3-Hydroxypimeloyl-[acp] methyl ester + NADP+ (R10120, EC 1.1.1.100). Catalysed by 3-oxoacyl-[acyl-carrier protein] reductase: GDI0231, GDI0899, GDI1733, GDI2672, GDI2730, fabG.
(8) 3-Hydroxypimeloyl-[acp] methyl ester <=> Enoylpimeloyl-[acp] methyl ester. 3-Hydroxypimeloyl-[acp] methyl ester <=> Enoylpimeloyl-[acp] methyl ester + H2O (R10121, EC 4.2.1.59). Catalysed by 3-hydroxyacyl-[acyl-carrier-protein] dehydratase: fabZ.
(9) Enoylpimeloyl-[acp] methyl ester <=> Pimeloyl-[acyl-carrier protein] methyl ester. Enoylpimeloyl-[acp] methyl ester + NADPH + H+ <=> Pimeloyl-[acyl-carrier protein] methyl ester + NADP+ (R10122, EC 1.3.1.10). Catalysed by enoyl-[acyl-carrier protein] reductase I: fabI.
(10) Pimeloyl-[acyl-carrier protein] methyl ester <=> Pimeloyl-[acyl-carrier protein]. Pimeloyl-[acyl-carrier protein] methyl ester + H2O <=> Pimeloyl-[acyl-carrier protein] + Methanol (R09725, EC 3.1.1.85). Catalysed by pimeloyl-[acyl-carrier protein] methyl ester esterase: GDI1921.

## Reaction sequence 10
(1) ADP <=> dADP. dADP + Thioredoxin disulfide + H2O <=> Thioredoxin + ADP (R02017, EC 1.17.4.1). Catalysed by ribonucleoside-diphosphate reductase alpha chain: GDI0910, nrdA (GDI1823); ribonucleoside-diphosphate reductase beta chain: nrdB (GDI1824).
(2) dADP <=> dATP. ATP + dADP <=> ADP + dATP (R01137, EC 2.7.4.6). Catalysed by nucleoside-diphosphate kinase: ndk (GDI2014).
(3) New starting compound: GDP <=> dGDP. dGDP + Thioredoxin disulfide + H2O <=> GDP + Thioredoxin (R02019, EC 1.17.4.1). Catalysed by ribonucleoside-diphosphate reductase alpha chain: GDI0910, nrdA; ribonucleoside-diphosphate reductase beta chain: nrdB.
(4) dGDP <=> dGTP. ATP + dGDP <=> ADP + dGTP (R01857, EC 2.7.4.6). Catalysed by nucleoside-diphosphate kinase: ndk.
(5) New starting compound: CDP <=> dCDP. dCDP + Thioredoxin disulfide + H2O <=> Thioredoxin + CDP (R02024, EC 1.17.4.1). Catalysed by ribonucleoside-diphosphate reductase alpha chain: GDI0910, nrdA; ribonucleoside-diphosphate reductase beta chain: nrdB.
(6) dCDP <=> dCTP. ATP + dCDP <=> ADP + dCTP (R02326, EC 2.7.4.6). Catalysed by nucleoside-diphosphate kinase: ndk.
(7) New starting compound: UDP <=> dUDP. dUDP + Thioredoxin disulfide + H2O <=> Thioredoxin + UDP (R02018, EC 1.17.4.1). Catalysed by ribonucleoside-diphosphate reductase alpha chain: GDI0910, nrdA; ribonucleoside-diphosphate reductase beta chain: nrdB.
(8) dUDP <=> dUTP. ATP + dUDP <=> ADP + dUTP (R02331, EC 2.7.4.6). Catalysed by nucleoside-diphosphate kinase: ndk.

## Reaction sequence 11
(1) Oxaloacetate <=> Phosphoenolpyruvate. ATP + Oxaloacetate <=> ADP + Phosphoenolpyruvate + CO2 (R00341, EC 4.1.1.49). Catalysed by phosphoenolpyruvate carboxykinase (ATP): pckA (GDI0610).
(2) Phosphoenolpyruvate <=> 2-Phospho-D-glycerate. 2-Phospho-D-glycerate <=> Phosphoenolpyruvate + H2O (R00658, EC 4.2.1.11). Catalysed by enolase 1/2/3: eno (GDI1927).
(3) 2-Phospho-D-glycerate <=> 3-Phospho-D-glycerate (R01518, EC 5.4.2.12). Catalysed by 2,3-bisphosphoglycerate-independent phosphoglycerate mutase: GDI3347.
(4) 3-Phospho-D-glycerate <=> 3-Phospho-D-glyceroyl phosphate. ATP + 3-Phospho-D-glycerate <=> ADP + 3-Phospho-D-glyceroyl phosphate (R01512, EC 2.7.2.3). Catalysed by phosphoglycerate kinase: pgk (GDI2303).
(5) 3-Phospho-D-glyceroyl phosphate <=> D-Glyceraldehyde 3-phosphate. D-Glyceraldehyde 3-phosphate + Orthophosphate + NAD+ <=> 3-Phospho-D-glyceroyl phosphate + NADH + H+ (R01061, EC 1.2.1.12). Catalysed by glyceraldehyde 3-phosphate dehydrogenase (phosphorylating): gap (GDI2302).
(6) D-Glyceraldehyde 3-phosphate <=> Glycerone phosphate (R01015, EC 5.3.1.1). Catalysed by triosephosphate isomerase (TIM): tpiA (GDI1932).
(7) Glycerone phosphate + D-Glyceraldehyde 3-phosphate <=> D-Fructose 1,6-bisphosphate. D-Fructose 1,6-bisphosphate <=> Glycerone phosphate + D-Glyceraldehyde 3-phosphate (R01068, EC 4.1.2.13). Catalysed by fructose-bisphosphate aldolase, class I: fbaB (GDI0491).
(8) D-Fructose 1,6-bisphosphate <=> D-Fructose 6-phosphate. D-Fructose 1,6-bisphosphate + H2O <=> D-Fructose 6-phosphate + Orthophosphate (R00762, EC 3.1.3.11). Catalysed by fructose-1,6-bisphosphatase II / sedoheptulose-1,7-bisphosphatase: glpX (GDI1032).

## Reaction sequence 12
(1) GTP <=> Formamidopyrimidine nucleoside triphosphate. GTP + H2O <=> Formamidopyrimidine nucleoside triphosphate (R00428, EC 3.5.4.16). Catalysed by GTP cyclohydrolase IA: folE (GDI0778).
(2) Formamidopyrimidine nucleoside triphosphate <=> 2,5-Diaminopyrimidine nucleoside triphosphate. Formamidopyrimidine nucleoside triphosphate + H2O <=> 2,5-Diaminopyrimidine nucleoside triphosphate + Formate (R05046, EC 3.5.4.16). Catalysed by GTP cyclohydrolase IA: folE.
(3) 2,5-Diaminopyrimidine nucleoside triphosphate <=> 2,5-Diamino-6-(5'-triphosphoryl-3',4'-trihydroxy-2'-oxopentyl)-amino-4-oxopyrimidine (R05048, EC 3.5.4.16). Catalysed by GTP cyclohydrolase IA: folE.
(4) 2,5-Diamino-6-(5'-triphosphoryl-3',4'-trihydroxy-2'-oxopentyl)-amino-4-oxopyrimidine <=> 7,8-Dihydroneopterin 3'-triphosphate. 7,8-Dihydroneopterin 3'-triphosphate + H2O <=> 2,5-Diamino-6-(5'-triphosphoryl-3',4'-trihydroxy-2'-oxopentyl)-amino-4-oxopyrimidine (R04639, EC 3.5.4.16). Catalysed by GTP cyclohydrolase IA: folE.
(5) 7,8-Dihydroneopterin 3'-triphosphate <=> 6-Carboxy-5,6,7,8-tetrahydropterin. 7,8-Dihydroneopterin 3'-triphosphate + H2O <=> 6-Carboxy-5,6,7,8-tetrahydropterin + Acetaldehyde + Triphosphate (R09959, EC 4.1.2.50). Catalysed by 6-pyruvoyltetrahydropterin/6-carboxytetrahydropterin synthase: GDI2956.
(6) 6-Carboxy-5,6,7,8-tetrahydropterin <=> 7-Carboxy-7-carbaguanine. 6-Carboxy-5,6,7,8-tetrahydropterin <=> 7-Carboxy-7-carbaguanine + Ammonia (R10002, EC 4.3.99.3). Catalysed by 7-carboxy-7-deazaguanine synthase: GDI2954.
(7) 7-Carboxy-7-carbaguanine <=> 7-Cyano-7-carbaguanine. 2 ATP + Ammonia + 7-Carboxy-7-carbaguanine <=> 2 AMP + 2 Diphosphate + 7-Cyano-7-carbaguanine (R09978, EC 6.3.4.20). Catalysed by 7-cyano-7-deazaguanine synthase: exsB (GDI2955).
(8) 7-Cyano-7-carbaguanine <=> 7-Aminomethyl-7-carbaguanine. 7-Aminomethyl-7-carbaguanine + 2 NADP+ <=> 7-Cyano-7-carbaguanine + 2 NADPH + 2 H+ (R07605, EC 1.7.1.13). Catalysed by 7-cyano-7-deazaguanine reductase: GDI0698.

## Reaction sequence 13
(1) Phosphoenolpyruvate + D-Erythrose 4-phosphate <=> 2-Dehydro-3-deoxy-D-arabino-heptonate 7-phosphate. Phosphoenolpyruvate + D-Erythrose 4-phosphate + H2O <=> 2-Dehydro-3-deoxy-D-arabino-heptonate 7-phosphate + Orthophosphate (R01826, EC 2.5.1.54). Catalysed by 3-deoxy-7-phosphoheptulonate synthase: aroG (GDI2214).
(2) 2-Dehydro-3-deoxy-D-arabino-heptonate 7-phosphate <=> 3-Dehydroquinate. 2-Dehydro-3-deoxy-D-arabino-heptonate 7-phosphate <=> 3-Dehydroquinate + Orthophosphate (R03083, EC 4.2.3.4). Catalysed by shikimate kinase / 3-dehydroquinate synthase: aroKB (GDI2184).
(3) 3-Dehydroquinate <=> 3-Dehydroshikimate. 3-Dehydroquinate <=> 3-Dehydroshikimate + H2O (R03084, EC 4.2.1.10). Catalysed by 3-dehydroquinate dehydratase I: aroD (GDI0612); 3-dehydroquinate dehydratase II: aroQ (GDI1349).
(4) 3-Dehydroshikimate <=> Shikimate. Shikimate + NADP+ <=> 3-Dehydroshikimate + NADPH + H+ (R02413, EC 1.1.1.25). Catalysed by shikimate dehydrogenase: aroE (GDI2966).
(5) Shikimate <=> Shikimate 3-phosphate. ATP + Shikimate <=> ADP + Shikimate 3-phosphate (R02412, EC 2.7.1.71). Catalysed by shikimate kinase / 3-dehydroquinate synthase: aroKB.
(6) Shikimate 3-phosphate <=> 5-O-(1-Carboxyvinyl)-3-phosphoshikimate. Phosphoenolpyruvate + Shikimate 3-phosphate <=> Orthophosphate + 5-O-(1-Carboxyvinyl)-3-phosphoshikimate (R03460, EC 2.5.1.19). Catalysed by 3-phosphoshikimate 1-carboxyvinyltransferase: aroA (GDI3462).
(7) 5-O-(1-Carboxyvinyl)-3-phosphoshikimate <=> Chorismate. 5-O-(1-Carboxyvinyl)-3-phosphoshikimate <=> Chorismate + Orthophosphate (R01714, EC 4.2.3.5). Catalysed by chorismate synthase: aroC (GDI3230).

## Reaction sequence 14
(1) D-Fructose 6-phosphate <=> D-Glucosamine 6-phosphate. L-Glutamine + D-Fructose 6-phosphate <=> L-Glutamate + D-Glucosamine 6-phosphate (R00768, EC 2.6.1.16). Catalysed by glutamine---fructose-6-phosphate transaminase (isomerizing): glmS (GDI1778).
(2) D-Glucosamine 6-phosphate <=> alpha-D-Glucosamine 1-phosphate. alpha-D-Glucosamine 1-phosphate <=> D-Glucosamine 6-phosphate (R02060, EC 5.4.2.10). Catalysed by phosphoglucosamine mutase: glmM (GDI0812).
(3) alpha-D-Glucosamine 1-phosphate <=> N-Acetyl-alpha-D-glucosamine 1-phosphate. Acetyl-CoA + alpha-D-Glucosamine 1-phosphate <=> CoA + N-Acetyl-alpha-D-glucosamine 1-phosphate (R05332, EC 2.3.1.157). Catalysed by bifunctional UDP-N-acetylglucosamine pyrophosphorylase / glucosamine-1-phosphate N-acetyltransferase: glmU (GDI1777).
(4) N-Acetyl-alpha-D-glucosamine 1-phosphate <=> UDP-N-acetyl-alpha-D-glucosamine. UTP + N-Acetyl-alpha-D-glucosamine 1-phosphate <=> Diphosphate + UDP-N-acetyl-alpha-D-glucosamine (R00416, EC 2.7.7.23). Catalysed by bifunctional UDP-N-acetylglucosamine pyrophosphorylase / glucosamine-1-phosphate N-acetyltransferase: glmU.
(5) UDP-N-acetyl-alpha-D-glucosamine <=> UDP-N-acetyl-3-(1-carboxyvinyl)-D-glucosamine. Phosphoenolpyruvate + UDP-N-acetyl-alpha-D-glucosamine <=> UDP-N-acetyl-3-(1-carboxyvinyl)-D-glucosamine + Orthophosphate (R00660, EC 2.5.1.7). Catalysed by UDP-N-acetylglucosamine 1-carboxyvinyltransferase: murA (GDI1442).
(6) UDP-N-acetyl-3-(1-carboxyvinyl)-D-glucosamine <=> UDP-N-acetylmuramate. UDP-N-acetylmuramate + NAD+ <=> UDP-N-acetyl-3-(1-carboxyvinyl)-D-glucosamine + NADH + H+ (R03191, EC 1.3.1.98). Catalysed by UDP-N-acetylmuramate dehydrogenase: murB (GDI3193). Alternatively: UDP-N-acetylmuramate + NADP+ <=> UDP-N-acetyl-3-(1-carboxyvinyl)-D-glucosamine + NADPH + H+ (R03192, EC 1.3.1.98). Catalysed by UDP-N-acetylmuramate dehydrogenase: murB.

## Reaction sequence 15
(1) Chorismate <=> Anthranilate. Chorismate + Ammonia <=> Anthranilate + Pyruvate + H2O (R00985, EC 4.1.3.27). Catalysed by anthranilate synthase component I: trpE (GDI1934); anthranilate synthase component II: trpG (GDI1935). Alternatively: Chorismate + L-Glutamine <=> Anthranilate + Pyruvate + L-Glutamate (R00986, EC 4.1.3.27). Catalysed by anthranilate synthase component I: trpE; anthranilate synthase component II: trpG.
(2) Anthranilate <=> N-(5-Phospho-D-ribosyl)anthranilate. N-(5-Phospho-D-ribosyl)anthranilate + Diphosphate <=> Anthranilate + 5-Phospho-alpha-D-ribose 1-diphosphate (R01073, EC 2.4.2.18). Catalysed by anthranilate phosphoribosyltransferase: trpD (GDI1936).
(3) N-(5-Phospho-D-ribosyl)anthranilate <=> 1-(2-Carboxyphenylamino)-1-deoxy-D-ribulose 5-phosphate (R03509, EC 5.3.1.24). Catalysed by phosphoribosylanthranilate isomerase: trpF (GDI1328).
(4) 1-(2-Carboxyphenylamino)-1-deoxy-D-ribulose 5-phosphate <=> Indoleglycerol phosphate. 1-(2-Carboxyphenylamino)-1-deoxy-D-ribulose 5-phosphate <=> Indoleglycerol phosphate + CO2 + H2O (R03508, EC 4.1.1.48). Catalysed by indole-3-glycerol phosphate synthase: trpC (GDI1937).
(5) Indoleglycerol phosphate <=> L-Tryptophan. L-Serine + Indoleglycerol phosphate <=> L-Tryptophan + D-Glyceraldehyde 3-phosphate + H2O (R02722, EC 4.2.1.20). Catalysed by tryptophan synthase alpha chain: trpA (GDI1254); tryptophan synthase beta chain: trpB (GDI1255).

## Reaction sequence 16
(1) L-Glutamate <=> N-Acetyl-L-glutamate. Acetyl-CoA + L-Glutamate <=> CoA + N-Acetyl-L-glutamate (R00259, EC 2.3.1.1). Catalysed by glutamate N-acetyltransferase / amino-acid N-acetyltransferase: argJ (GDI0794).
(2) N-Acetyl-L-glutamate <=> N-Acetyl-L-glutamate 5-phosphate. ATP + N-Acetyl-L-glutamate <=> ADP + N-Acetyl-L-glutamate 5-phosphate (R02649, EC 2.7.2.8). Catalysed by acetylglutamate kinase: argB (GDI2133).
(3) N-Acetyl-L-glutamate 5-phosphate <=> N-Acetyl-L-glutamate 5-semialdehyde. N-Acetyl-L-glutamate 5-semialdehyde + Orthophosphate + NADP+ <=> N-Acetyl-L-glutamate 5-phosphate + NADPH + H+ (R03443, EC 1.2.1.38). Catalysed by N-acetyl-gamma-glutamyl-phosphate reductase: argC (GDI2258).
(4) N-Acetyl-L-glutamate 5-semialdehyde <=> N-Acetylornithine. N-Acetylornithine + 2-Oxoglutarate <=> N-Acetyl-L-glutamate 5-semialdehyde + L-Glutamate (R02283, EC 2.6.1.11). Catalysed by acetylornithine/N-succinyldiaminopimelate aminotransferase: argD.
(5) N-Acetylornithine <=> L-Ornithine. N-Acetylornithine + H2O <=> Acetate + L-Ornithine (R00669, EC 3.5.1.16). Catalysed by acetylornithine deacetylase: argE (GDI0462). Alternatively: N-Acetylornithine + L-Glutamate <=> L-Ornithine + N-Acetyl-L-glutamate (R02282, EC 2.3.1.35). Catalysed by glutamate N-acetyltransferase / amino-acid N-acetyltransferase: argJ.

## Reaction sequence 17
(1) Uracil <=> 5,6-Dihydrouracil. 5,6-Dihydrouracil + NAD+ <=> Uracil + NADH + H+ (R00977, EC 1.3.1.1). Catalysed by dihydropyrimidine dehydrogenase (NAD+) subunit PreT: GDI1502; dihydropyrimidine dehydrogenase (NAD+) subunit PreA: GDI1503.
(2) 5,6-Dihydrouracil <=> 3-Ureidopropionate. 5,6-Dihydrouracil + H2O <=> 3-Ureidopropionate (R02269, EC 3.5.2.2). Catalysed by dihydropyrimidinase: dht (GDI2004), dht (GDI2717).
(3) 3-Ureidopropionate <=> beta-Alanine. 3-Ureidopropionate + H2O <=> beta-Alanine + CO2 + Ammonia (R00905, EC 3.5.1.6). Catalysed by beta-ureidopropionase / N-carbamoyl-L-amino-acid hydrolase: GDI0209, GDI2005.
(4) New starting compound: Thymine <=> (R)-5,6-Dihydrothymine. (R)-5,6-Dihydrothymine + NAD+ <=> Thymine + NADH + H+ (R11026, EC 1.3.1.1). Catalysed by dihydropyrimidine dehydrogenase (NAD+) subunit PreT: GDI1502; dihydropyrimidine dehydrogenase (NAD+) subunit PreA: GDI1503.
(5) (R)-5,6-Dihydrothymine <=> (R)-3-Ureidoisobutyrate. (R)-5,6-Dihydrothymine + H2O <=> (R)-3-Ureidoisobutyrate (R03055, EC 3.5.2.2). Catalysed by dihydropyrimidinase: dht.
(6) (R)-3-Ureidoisobutyrate <=> (R)-3-Amino-2-methylpropanoate. (R)-3-Ureidoisobutyrate + H2O <=> (R)-3-Amino-2-methylpropanoate + CO2 + Ammonia (R04666, EC 3.5.1.6). Catalysed by beta-ureidopropionase / N-carbamoyl-L-amino-acid hydrolase: GDI0209, GDI2005.

## Reaction sequence 18
(1) L-Aspartate <=> 4-Phospho-L-aspartate. Reaction R00480 (lysC), as in step 1 of reaction sequence 7.
(2) 4-Phospho-L-aspartate <=> L-Aspartate 4-semialdehyde. Reaction R02291 (asd), as in step 2 of reaction sequence 7.
(3) L-Aspartate 4-semialdehyde <=> L-Homoserine. L-Homoserine + NAD+ <=> L-Aspartate 4-semialdehyde + NADH + H+ (R01773, EC 1.1.1.3). Catalysed by homoserine dehydrogenase: GDI1033. Alternatively: L-Homoserine + NADP+ <=> L-Aspartate 4-semialdehyde + NADPH + H+ (R01775, EC 1.1.1.3). Catalysed by homoserine dehydrogenase: GDI1033.
(4) L-Homoserine <=> O-Phospho-L-homoserine. ATP + L-Homoserine <=> ADP + O-Phospho-L-homoserine (R01771, EC 2.7.1.39). Catalysed by homoserine kinase type II: GDI3101.
(5) O-Phospho-L-homoserine <=> L-Threonine. O-Phospho-L-homoserine + H2O <=> L-Threonine + Orthophosphate (R01466, EC 4.2.3.1). Catalysed by threonine synthase: thrC (GDI2088).

## Reaction sequence 19 (genes listed for only part of it)
(1) AMP <=> IMP. Reaction R00181. No gene is listed for this step.
(2) IMP <=> Inosine. IMP + H2O <=> Inosine + Orthophosphate (R01126, EC 3.1.3.5). Catalysed by 5'/3'-nucleotidase: surE (GDI1984).
(3) From the substrate of step 1: AMP <=> Adenosine. AMP + H2O <=> Adenosine + Orthophosphate (R00183, EC 3.1.3.5). Catalysed by 5'/3'-nucleotidase: surE.
(4) Adenosine <=> Inosine. Adenosine + H2O <=> Inosine + Ammonia (R01560, EC 3.5.4.4). Catalysed by adenosine deaminase: add (GDI0783); purine-nucleoside/S-methyl-5'-thioadenosine phosphorylase / adenosine deaminase: GDI0931.
(5) Inosine <=> Hypoxanthine. Inosine + Orthophosphate <=> Hypoxanthine + alpha-D-Ribose 1-phosphate (R01863, EC 2.4.2.1). Catalysed by purine-nucleoside/S-methyl-5'-thioadenosine phosphorylase / adenosine deaminase: GDI0931.
(6) Hypoxanthine <=> Xanthine. Hypoxanthine + NAD+ + H2O <=> Xanthine + NADH + H+ (R01768, EC 1.17.1.4). Catalysed by xanthine dehydrogenase small subunit: xdhA (GDI2003); xanthine dehydrogenase large subunit: xdhB (GDI2002).
(7) Xanthine <=> Urate. Xanthine + NAD+ + H2O <=> Urate + NADH + H+ (R02103, EC 1.17.1.4). Catalysed by xanthine dehydrogenase small subunit: xdhA; xanthine dehydrogenase large subunit: xdhB.

## Reaction sequence 20
(1) IMP <=> Xanthosine 5'-phosphate. IMP + NAD+ + H2O <=> Xanthosine 5'-phosphate + NADH + H+ (R01130, EC 1.1.1.205). Catalysed by IMP dehydrogenase: guaB (GDI1811).
(2) Xanthosine 5'-phosphate <=> GMP. ATP + Xanthosine 5'-phosphate + Ammonia <=> AMP + Diphosphate + GMP (R01230, EC 6.3.5.2). Catalysed by GMP synthase (glutamine-hydrolysing): guaA (GDI3147). Alternatively: ATP + Xanthosine 5'-phosphate + L-Glutamine + H2O <=> AMP + Diphosphate + GMP + L-Glutamate (R01231, EC 6.3.5.2). Catalysed by GMP synthase (glutamine-hydrolysing): guaA.
(3) GMP <=> GDP. ATP + GMP <=> ADP + GDP (R00332, EC 2.7.4.8). Catalysed by guanylate kinase: GDI1132.
(4) GDP <=> GTP. ATP + GDP <=> ADP + GTP (R00330, EC 2.7.4.6). Catalysed by nucleoside-diphosphate kinase: ndk.

## Reaction sequence 21
(1) UMP <=> UDP. ATP + UMP <=> ADP + UDP (R00158, EC 2.7.4.22). Catalysed by uridylate kinase: pyrH (GDI2151).
(2) UDP <=> UTP. ATP + UDP <=> ADP + UTP (R00156, EC 2.7.4.6). Catalysed by nucleoside-diphosphate kinase: ndk.
(3) UTP <=> CTP. ATP + UTP + Ammonia <=> ADP + Orthophosphate + CTP (R00571, EC 6.3.4.2). Catalysed by CTP synthase: pyrG (GDI1930). Alternatively: ATP + UTP + L-Glutamine + H2O <=> ADP + Orthophosphate + CTP + L-Glutamate (R00573, EC 6.3.4.2). Catalysed by CTP synthase: pyrG.
(4) CTP <=> CDP. ATP + CDP <=> ADP + CTP (R00570, EC 2.7.4.6). Catalysed by nucleoside-diphosphate kinase: ndk.

## Reaction sequence 22
(1) L-Aspartate <=> Iminoaspartate. L-Aspartate + Oxygen <=> Iminoaspartate + Hydrogen peroxide (R00481, EC 1.4.3.16). Catalysed by L-aspartate oxidase: nadB (GDI0571).
(2) Iminoaspartate <=> Quinolinate. Quinolinate + 2 H2O + Orthophosphate <=> Iminoaspartate + Glycerone phosphate (R04292, EC 2.5.1.72). Catalysed by quinolinate synthase: nadA (GDI0570).
(3) Quinolinate <=> Nicotinate D-ribonucleotide. Nicotinate D-ribonucleotide + Diphosphate + CO2 <=> Quinolinate + 5-Phospho-alpha-D-ribose 1-diphosphate (R03348, EC 2.4.2.19). Catalysed by nicotinate-nucleotide pyrophosphorylase (carboxylating): nadC (GDI0572).
(4) Nicotinate D-ribonucleotide <=> Deamino-NAD+. ATP + Nicotinate D-ribonucleotide <=> Diphosphate + Deamino-NAD+ (R03005, EC 2.7.7.18). Catalysed by nicotinate-nucleotide adenylyltransferase: nadD (GDI0941).
(5) Deamino-NAD+ <=> NAD+. ATP + Deamino-NAD+ + L-Glutamine + H2O <=> AMP + Diphosphate + NAD+ + L-Glutamate (R00257, EC 6.3.5.1). Catalysed by NAD+ synthase (glutamine-hydrolysing): nadE (GDI0919).

## Reaction sequence 23
(1) Pantothenate <=> D-4'-Phosphopantothenate. ATP + Pantothenate <=> ADP + D-4'-Phosphopantothenate (R03018, EC 2.7.1.33). Catalysed by type I pantothenate kinase: coaA (GDI2294).
(2) D-4'-Phosphopantothenate <=> (R)-4'-Phosphopantothenoyl-L-cysteine. CTP + D-4'-Phosphopantothenate + L-Cysteine <=> CMP + Diphosphate + (R)-4'-Phosphopantothenoyl-L-cysteine (R04231, EC 6.3.2.5). Catalysed by phosphopantothenoylcysteine decarboxylase / phosphopantothenate---cysteine ligase: coaBC (GDI1767).
(3) (R)-4'-Phosphopantothenoyl-L-cysteine <=> Pantetheine 4'-phosphate. (R)-4'-Phosphopantothenoyl-L-cysteine <=> Pantetheine 4'-phosphate + CO2 (R03269, EC 4.1.1.36). Catalysed by phosphopantothenoylcysteine decarboxylase / phosphopantothenate---cysteine ligase: coaBC.
(4) Pantetheine 4'-phosphate <=> Dephospho-CoA. ATP + Pantetheine 4'-phosphate <=> Diphosphate + Dephospho-CoA (R03035, EC 2.7.7.3). Catalysed by pantetheine-phosphate adenylyltransferase: coaD (GDI2324).
(5) Dephospho-CoA <=> CoA. ATP + Dephospho-CoA <=> ADP + CoA (R00130, EC 2.7.1.24). Catalysed by dephospho-CoA kinase: coaE (GDI2965).

## Reaction sequence 24
(1) Pimeloyl-[acyl-carrier protein] <=> 8-Amino-7-oxononanoate. Pimeloyl-[acyl-carrier protein] + L-Alanine <=> 8-Amino-7-oxononanoate + Acyl-carrier protein + CO2 (R10124, EC 2.3.1.47). Catalysed by 8-amino-7-oxononanoate synthase: bioF (GDI1920).
(2) New starting compound: Pimeloyl-CoA <=> 8-Amino-7-oxononanoate. Pimeloyl-CoA + L-Alanine <=> 8-Amino-7-oxononanoate + CoA + CO2 (R03210, EC 2.3.1.47). Catalysed by 8-amino-7-oxononanoate synthase: bioF.
(3) 8-Amino-7-oxononanoate <=> 7,8-Diaminononanoate. S-Adenosyl-L-methionine + 8-Amino-7-oxononanoate <=> S-Adenosyl-4-methylthio-2-oxobutanoate + 7,8-Diaminononanoate (R03231, EC 2.6.1.62). Catalysed by adenosylmethionine---8-amino-7-oxononanoate aminotransferase: bioA (GDI1919).
(4) 7,8-Diaminononanoate <=> Dethiobiotin. ATP + 7,8-Diaminononanoate + CO2 <=> ADP + Orthophosphate + Dethiobiotin (R03182, EC 6.3.3.3). Catalysed by dethiobiotin synthetase: GDI1922.
(5) Dethiobiotin <=> Biotin. Dethiobiotin + Sulfur donor + 2 S-Adenosyl-L-methionine + 2 e- + 2 H+ <=> Biotin + 2 L-Methionine + 2 5'-Deoxyadenosine (R01078, EC 2.8.1.6). Catalysed by biotin synthase: bioB (GDI2953).

## Reaction sequence 25
(1) D-Galactonate <=> 2-Dehydro-3-deoxy-D-galactonate. D-Galactonate <=> 2-Dehydro-3-deoxy-D-galactonate + H2O (R03033, EC 4.2.1.6). Catalysed by galactonate dehydratase: dgoD (GDI2171).
(2) 2-Dehydro-3-deoxy-D-galactonate <=> 2-Dehydro-3-deoxy-6-phospho-D-galactonate. ATP + 2-Dehydro-3-deoxy-D-galactonate <=> ADP + 2-Dehydro-3-deoxy-6-phospho-D-galactonate (R03387, EC 2.7.1.58). Catalysed by 2-dehydro-3-deoxygalactonokinase: dgoK (GDI2173).
(3) 2-Dehydro-3-deoxy-6-phospho-D-galactonate <=> D-Glyceraldehyde 3-phosphate. 2-Dehydro-3-deoxy-6-phospho-D-galactonate <=> Pyruvate + D-Glyceraldehyde 3-phosphate (R01064, EC 4.1.2.21). Catalysed by 2-dehydro-3-deoxyphosphogalactonate aldolase: dgoA (GDI2172).
(4) D-Glyceraldehyde 3-phosphate <=> 3-Phospho-D-glyceroyl phosphate. Reaction R01061 (gap), as in step 5 of reaction sequence 11.
(5) 3-Phospho-D-glyceroyl phosphate <=> 3-Phospho-D-glycerate. Reaction R01512 (pgk), as in step 4 of reaction sequence 11.

## Reaction sequence 26
(1) GTP <=> (8S)-3',8-Cyclo-7,8-dihydroguanosine 5'-triphosphate. GTP + S-Adenosyl-L-methionine + Reduced acceptor <=> (8S)-3',8-Cyclo-7,8-dihydroguanosine 5'-triphosphate + 5'-Deoxyadenosine + L-Methionine + Acceptor (R09394, EC 4.1.99.22). Catalysed by GTP 3',8-cyclase: moaA (GDI1901).
(2) (8S)-3',8-Cyclo-7,8-dihydroguanosine 5'-triphosphate <=> Precursor Z. (8S)-3',8-Cyclo-7,8-dihydroguanosine 5'-triphosphate + H2O <=> Precursor Z + Diphosphate (R11372, EC 4.6.1.17). Catalysed by cyclic pyranopterin monophosphate synthase: moaC (GDI1938).
(3) Precursor Z <=> Molybdopterin. Precursor Z + 2 Thiocarboxy-[sulfur-carrier protein] <=> Molybdopterin + 2 Sulfur-carrier protein (R09395, EC 2.8.1.12). Catalysed by molybdopterin synthase catalytic subunit: moaE (GDI1822).
(4) Molybdopterin <=> Adenylated molybdopterin. ATP + Molybdopterin <=> Diphosphate + Adenylated molybdopterin (R09726, EC 2.7.7.75). Catalysed by molybdopterin adenylyltransferase: moaB (GDI0771).
(5) Adenylated molybdopterin <=> Molybdoenzyme molybdenum cofactor. Adenylated molybdopterin + Molybdate <=> Molybdoenzyme molybdenum cofactor + AMP + H2O (R09735, EC 2.10.1.1). Catalysed by molybdopterin molybdotransferase: moeA (GDI1924).

## Reaction sequence 27
(1) IMP <=> N6-(1,2-Dicarboxyethyl)-AMP. GTP + IMP + L-Aspartate <=> GDP + Orthophosphate + N6-(1,2-Dicarboxyethyl)-AMP (R01135, EC 6.3.4.4). Catalysed by adenylosuccinate synthase: purA (GDI2255).
(2) N6-(1,2-Dicarboxyethyl)-AMP <=> AMP. N6-(1,2-Dicarboxyethyl)-AMP <=> Fumarate + AMP (R01083, EC 4.3.2.2). Catalysed by adenylosuccinate lyase: purB.
(3) AMP <=> ADP. ATP + AMP <=> 2 ADP (R00127, EC 2.7.4.3). Catalysed by adenylate kinase: adk (GDI3383).
(4) ADP <=> ATP. ATP + NDP <=> ADP + Nucleoside triphosphate (R00331, EC 2.7.4.6). Catalysed by nucleoside-diphosphate kinase: ndk.

## Reaction sequence 28
(1) Glycine + Lipoylprotein <=> [Protein]-S8-aminomethyldihydrolipoyllysine + CO2 (R03425, EC 1.4.4.2). Catalysed by glycine cleavage system P protein (glycine dehydrogenase): gcvP (GDI2315).
(2) [Protein]-S8-aminomethyldihydrolipoyllysine + Tetrahydrofolate <=> Dihydrolipoylprotein + 5,10-Methylenetetrahydrofolate + Ammonia (R04125, EC 2.1.2.10). Catalysed by glycine cleavage system T protein (aminomethyltransferase): gcvT (GDI2317).
(3) Dihydrolipoylprotein <=> Lipoylprotein. Dihydrolipoylprotein + NAD+ <=> Lipoylprotein + NADH + H+ (R03815, EC 1.8.1.4). Catalysed by dihydrolipoyl dehydrogenase: sucC, lpdA.
(4) From the substrate of step 2: Glycine + Tetrahydrofolate <=> Ammonia + 5,10-Methylenetetrahydrofolate. Glycine + Tetrahydrofolate + NAD+ <=> 5,10-Methylenetetrahydrofolate + Ammonia + CO2 + NADH + H+ (R01221, EC 1.4.1.27). Catalysed by glycine cleavage system P protein (glycine dehydrogenase): gcvP; dihydrolipoyl dehydrogenase: sucC, lpdA; glycine cleavage system T protein (aminomethyltransferase): gcvT; glycine cleavage system H protein: gcvH (GDI2316).

## Reaction sequence 29
(1) 3-Methyl-2-oxobutanoic acid + Acetyl-CoA <=> alpha-Isopropylmalate. alpha-Isopropylmalate + CoA <=> Acetyl-CoA + 3-Methyl-2-oxobutanoic acid + H2O (R01213, EC 2.3.3.13). Catalysed by 2-isopropylmalate synthase: leuA (GDI2339).
(2) alpha-Isopropylmalate => (2R,3S)-3-Isopropylmalate. alpha-Isopropylmalate <=> 2-Isopropylmaleate + H2O (R03968, EC 4.2.1.33). Catalysed by 3-isopropylmalate/(R)-2-methylmalate dehydratase large subunit: leuC (GDI3087); 3-isopropylmalate/(R)-2-methylmalate dehydratase small subunit: leuD (GDI3086). Then: (2R,3S)-3-Isopropylmalate <=> 2-Isopropylmaleate + H2O (R04001, EC 4.2.1.33). Catalysed by 3-isopropylmalate/(R)-2-methylmalate dehydratase large subunit: leuC; 3-isopropylmalate/(R)-2-methylmalate dehydratase small subunit: leuD.
(3) (2R,3S)-3-Isopropylmalate <=> 4-Methyl-2-oxopentanoate. (2R,3S)-3-Isopropylmalate + NAD+ <=> (2S)-2-Isopropyl-3-oxosuccinate + NADH + H+ (R04426, EC 1.1.1.85). Catalysed by 3-isopropylmalate dehydrogenase: leuB (GDI3085). Then: 4-Methyl-2-oxopentanoate + CO2 <=> (2S)-2-Isopropyl-3-oxosuccinate (R01652). Non-enzymatic.

## Reaction sequence 30 (genes listed for only part of it)
(1) Acetyl-CoA <=> Malonyl-CoA. ATP + Acetyl-CoA + HCO3- <=> ADP + Orthophosphate + Malonyl-CoA (R00742, EC 6.4.1.2). Catalysed by acetyl-CoA carboxylase, biotin carboxylase subunit: accC (GDI0201), accC (GDI1347); acetyl-CoA carboxylase carboxyl transferase subunit alpha: accA (GDI2181); acetyl-CoA carboxylase carboxyl transferase subunit beta: accD (GDI1253); acetyl-CoA carboxylase biotin carboxyl carrier protein: GDI0200, accB (GDI0202), accB (GDI1348).
(2) Malonyl-CoA <=> Malonyl-[acyl-carrier protein]. Malonyl-CoA + Acyl-carrier protein <=> CoA + Malonyl-[acyl-carrier protein] (R01626, EC 2.3.1.39). Catalysed by [acyl-carrier-protein] S-malonyltransferase: fabD (GDI2944).
(3) From the substrate of step 1: Acetyl-CoA <=> Acetyl-[acyl-carrier protein]. Reaction R01624. No gene is listed for this step.
(4) Acetyl-[acyl-carrier protein] + Malonyl-[acyl-carrier protein] <=> Acetoacetyl-[acp]. Reaction R04355 (GDI1110, fabF), as in step 1 of reaction sequence 1.
* Alternative to steps 3-4: Acetyl-CoA + Malonyl-[acyl-carrier protein] <=> Acetoacetyl-[acp]. Acetyl-CoA + Malonyl-[acyl-carrier protein] <=> Acetoacetyl-[acp] + CoA + CO2 (R10707, EC 2.3.1.180). Catalysed by 3-oxoacyl-[acyl-carrier-protein] synthase III: fabH (GDI3075).

Name of this pathway: Metabolic pathways - Gluconacetobacter diazotrophicus PA1 5 (Brazil)
KEGG pathway gdi01100
